One subsystem of filtered-Reactions.tbl (DriesClose/Validation-PaRMMoSaHN), a genome-scale metabolic model of an organism or community that the file does not name: 4 reactions and 2 genes.

1. GTP 7,8-8,9-dihydrolase (diphosphate-forming), EC 3.5.4.25
   3 H2O + GTP -> PPi + 3 H+ + Formate + 2,5-Diamino-6-(5'-phosphoribosylamino)-4-pyrimidineone  (cytosol)
   Genes: EABAIN_05610
   KEGG R00425; MetaNetX MNXR100455

2. 2,5-Diamino-6-hydroxy-4-(5-phosphoribosylamino)-pyrimidine 2-aminohydrolase, EC 3.5.4.26
   H2O + H+ + 2,5-Diamino-6-(5'-phosphoribosylamino)-4-pyrimidineone -> NH3 + 5-Amino-6--5-phosphoribosylaminouracil  (cytosol)
   Genes: EABAIN_05600
   KEGG R03459; MetaNetX MNXR97435

3. 5-amino-6-(5-phosphoribitylamino)uracil:NADP+ 1'-oxidoreductase, EC 1.1.1.193
   NADP + 5-Amino-6--5-phosphoribitylaminouracil <-> H+ + NADPH + 5-Amino-6--5-phosphoribosylaminouracil  (cytosol)
   Genes: EABAIN_05600
   KEGG R03458; MetaNetX MNXR95898

4. 2,5-diamino-6-ribitylamino-4(3H)-pyrimidinone 5'-phosphate deaminase, EC 3.5.4.26
   H2O + H+ + 2,5-diamino-6-ribitylamino-4(3H)-pyrimidinone 5'-phosphate -> NH3 + 5-Amino-6--5-phosphoribitylaminouracil  (cytosol)
   Genes: EABAIN_05600
   KEGG R09377; MetaNetX MNXR112805

Genes: EABAIN_05610, EABAIN_05600

Subsystem: toxoflavin biosynthesis